3,5-dichlorocatechol degradation in Nostoc punctiforme
Subsystem of Nostoc-punctiforme (paromita98/RECONSTRUCTION-OF-GENOME-SCALE-METABOLIC-MODEL), a genome-scale metabolic model of Nostoc punctiforme. It holds 13 reactions and 4 genes.

1. 4-Carboxymethylenebut-2-en-4-olide lactonohydrolase, EC 3.1.1.45
   H2O + 4-Carboxymethylenebut-2-en-4-olide → H+ + Maleylacetate  (cytosol)
   Genes: NC_010628_1_1606361_1607185

2. 3-oxoadipate:NAD+ oxidoreductase, EC 1.3.1.32
   H+ + NADH + Maleylacetate → NAD + 3-Oxoadipate  (cytosol)
   Genes: NC_010628_1_1438454_1439893 or NC_010628_1_5750483_5749086 or NC_010628_1_6551377_6552798

3. 3-oxoadipate:NADP+ oxidoreductase, EC 1.3.1.32
   H+ + NADPH + Maleylacetate → NADP + 3-Oxoadipate  (cytosol)
   Genes: NC_010628_1_1438454_1439893 or NC_010628_1_5750483_5749086 or NC_010628_1_6551377_6552798

4. 5-fluoromuconolactone lactonohydrolase, EC 3.1.1.45
   H2O + 5-Fluoromuconolactone ⇌ 2 H+ + F- + Maleylacetate  (cytosol)
   Genes: NC_010628_1_1606361_1607185

5. 4-fluoromuconolactone lactonohydrolase, EC 3.1.1.45
   H2O + 4-Fluoromuconolactone ⇌ 2 H+ + F- + Maleylacetate  (cytosol)
   Genes: NC_010628_1_1606361_1607185

6. Protoanemonin lactonohydrolase, EC 3.1.1.45
   H2O + Protoanemonin → H+ + cis-Acetylacrylate  (cytosol)
   Genes: NC_010628_1_1606361_1607185

7. rxn03801, EC 3.1.1.45
   H2O + cis-2-Chlorodienelactone → H+ + 2-Chloromaleylacetate  (cytosol)
   Genes: NC_010628_1_1606361_1607185

8. 4-carboxymethylenebut-2-en-4-olide lactonohydrolase, EC 3.1.1.45
   H2O + 2,5-Dichloro-carboxymethylenebut-2-en-4-olide → H+ + 2,5-Dichloro-4-oxohex-2-enedioate  (cytosol)
   Genes: NC_010628_1_1606361_1607185

9. 4-carboxymethylenebut-2-en-4-olide lactonohydrolase, EC 3.1.1.45
   H2O + trans-4-Carboxymethylenebut-2-en-4-olide → H+ + Maleylacetate  (cytosol)
   Genes: NC_010628_1_1606361_1607185

10. 2,3,5-trichlorodienelactone lactonohydrolase, EC 3.1.1.45
   H2O + 2,3,5-Trichlorodienelactone → H+ + 2,3,5-Trichloromaleylacetate  (cytosol)
   Genes: NC_010628_1_1606361_1607185

11. dienelactone hydrolase, EC 3.1.1.45
   H2O + 3-Chloro-2-methyldienelactone → H+ + 3-Chloro-2-methylmaleylacetate  (cytosol)
   Genes: NC_010628_1_1606361_1607185

12. dienelactone hydrolase, EC 3.1.1.45
   H2O + 2-Chloro-5-methyl-cis-dienelactone → H+ + 2-Chloro-5-methylmaleylacetate  (cytosol)
   Genes: NC_010628_1_1606361_1607185

13. maleylacetate reductase, EC 1.3.1.32
   H+ + NADH + 5-Methylmaleylacetate → NAD + 2-Methyl-3-oxoadipate  (cytosol)
   Genes: NC_010628_1_1438454_1439893 or NC_010628_1_5750483_5749086 or NC_010628_1_6551377_6552798